Path2Models BMID000000142713: Purine metabolism
Organism: Candidatus Tremblaya princeps PCVAL
5 reactions and 8 genes.
The model assigns no subsystems; reactions are grouped by the KEGG pathway of their KEGG reaction, so a group may be only a fragment of its pathway. Arrows are two-way because the pipeline did not curate directions.

1. ATP:D-ribose-5-phosphate diphosphotransferase (MNXR55861_i), EC 2.7.6.1
   H(+) + AMP + 5-phosphoribosyl diphosphate <-> ATP + D-ribose 5-phosphate  (intracellular)
   Genes: TCP_130
   KEGG R01049

2. ATP:polynucleotide adenylyltransferase (MNXR59150_i), EC 2.7.7.19, 2.7.7.48, 2.7.7.6
   ATP + A 3'-phosphopolynucleotide <-> diphosphate(3-) + A 3'-phosphopolynucleotide  (intracellular)
   Genes: TCP_088 or TCP_117 or TCP_118
   KEGG R00435

3. GTP:RNA guanylyltransferase (DNA-directed) (MNXR59156_i), EC 2.7.7.48, 2.7.7.6
   A 3'-phosphopolynucleotide + GTP <-> diphosphate(3-) + A 3'-phosphopolynucleotide  (intracellular)
   Genes: TCP_088 or TCP_117 or TCP_118
   KEGG R00441

4. Deoxyadenosine 5'-triphosphate:DNA deoxynucleotidyltransferase (DNA-directed) (MNXR14582_i), EC 2.7.7.7
   diphosphate(3-) + DNA <-> dATP + DNA  (intracellular)
   Genes: TCP_025 or TCP_035 or TCP_075 or TCP_133
   KEGG R00375

5. Deoxyguanosine 5'-triphosphate:DNA deoxynucleotidyltransferase (DNA-directed) (MNXR14583_i), EC 2.7.7.7
   diphosphate(3-) + DNA <-> dGTP(3-) + DNA  (intracellular)
   Genes: TCP_025 or TCP_035 or TCP_075 or TCP_133
   KEGG R00376

Genes: TCP_130, TCP_088, TCP_117, TCP_118, TCP_025, TCP_035, TCP_075, TCP_133